Purine catabolism in Escherichia coli E2348 69
Subsystem of AGORA2 Escherichia coli E2348 69, a genome-scale metabolic model of Escherichia coli E2348 69, version 2.01. It holds 17 reactions and 29 genes.

- 5-amino-1-(5-phospho-D-ribosyl)imidazole-4-carboxylate + H+ → 5-amino-1-(5-phospho-D-ribosyl)imidazole + CO2 in the cytosol. 5aizc decarboxylase (EC 4.1.1.21), encoded by (L890_RS23360 and L890_RS23365) or L890_RS23360 or L890_RS23365.
- 5-Hydroxyisourate + H2O ⇌ 5-Hydroxy-2-oxo-4-ureido-2,5-dihydro-1H-imidazole-5-carboxylate + H+ in the cytosol. 5-Hydroxyisourate amidohydrolase, encoded by WP_000126543.1 or L890_RS03025.
- Adenosine + H2O + H+ → Inosine + Ammonium in the cytosol. Adenosine Deaminase (EC 3.5.4.4), encoded by L890_RS01255 or WP_000567515.1.
- Inosine + phosphate ⇌ Hypoxanthine + alpha-D-Ribose 1-phosphate in the cytosol. Purine-Nucleoside Phosphorylase (Inosine) (EC 2.4.2.1, 2.4.2.15), encoded by L890_RS14915 or L890_RS16290 or (WP_000283878.1 or WP_000224879.1).
- Deoxyinosine + phosphate ⇌ 2-Deoxy-D-ribose 1-phosphate + Hypoxanthine in the cytosol. Purine-Nucleoside Phosphorylase (Deoxyinosine) (EC 2.4.2.1, 2.4.2.4), encoded by L890_RS14915 or L890_RS16290 or (WP_000224879.1 or WP_000283878.1).
- 2-deoxyadenosine + phosphate ⇌ 2-Deoxy-D-ribose 1-phosphate + Adenine in the cytosol. Purine-Nucleoside Phosphorylase (Deoxyadenosine) (EC 2.4.2.1), encoded by L890_RS14915 or L890_RS16290 or (WP_000283878.1 or WP_000224879.1).
- Deoxyguanosine + phosphate ⇌ 2-Deoxy-D-ribose 1-phosphate + Guanine in the cytosol. Purine-Nucleoside Phosphorylase (Deoxyguanosine) (EC 2.4.2.1, 2.4.2.4), encoded by L890_RS14915 or L890_RS16290 or (WP_000283878.1 or WP_000224879.1).
- Guanine + H2O + H+ → Ammonium + Xanthine in the cytosol. Guanine Deaminase (EC 3.5.4.3), encoded by (WP_001295158.1 or L890_RS00755) or (L890_RS01255 or WP_000567515.1).
- Diphosphate + Xanthosine 5-phosphate ⇌ 5-Phospho-alpha-D-ribose 1-diphosphate + Xanthine in the cytosol. Xanthine phosphoribosyltransferase, reversible (EC 2.4.2.22, 2.4.2.8), encoded by L890_RS07595 or L890_RS09235 or WP_001291991.1.
- H2O + NAD+ + Xanthine → H+ + NADH + Urate in the cytosol. Xanthine:NAD+ Oxidoreductase (EC 1.17.1.4), encoded by L890_RS09340 and L890_RS09335 and L890_RS09330.
- Guanosine + phosphate ⇌ Guanine + alpha-D-Ribose 1-phosphate in the cytosol. Purine-Nucleoside Phosphorylase (Guanosine) (EC 2.4.2.1, 2.4.2.15), encoded by L890_RS14915 or L890_RS16290 or (WP_000283878.1 or WP_000224879.1).
- Nebularine + phosphate ⇌ Purine + alpha-D-Ribose 1-phosphate in the cytosol. Purine nucleoside:orthophosphate ribosyltransferase, encoded by WP_000224879.1 or WP_000283878.1.
- Adenosine + H2O → Adenine + D-ribose in the cytosol. adenosine hydrolase (EC 3.2.2.8), encoded by L890_RS03360 or L890_RS21260.
- Allantoin + H2O → allantoate + H+ in the cytosol. allantoinase (EC 3.5.2.5), encoded by L890_RS23310.
- H2O + IMP → Inosine + phosphate in the cytosol. 5-Nucleotidase (IMP) (EC 3.1.3.5, 3.1.3.99), encoded by L890_RS12660 or L890_RS12665 or L890_RS12675 or WP_024201086.1 or L890_RS02560.
- NAD+ + (-)-Ureidoglycolate → H+ + NADH + Oxalureate in the cytosol. ureidoglycolate dehydrogenase (EC 1.1.1.154), encoded by (L890_RS23335 or WP_000214538.1 or WP_000703882.1) or (L890_RS23335 or WP_000214538.1 or WP_000703882.1).
- NADP+ + (-)-Ureidoglycolate ⇌ H+ + NADPH + Oxalureate in the cytosol. (S)-urdglyc[c]:nad[c]P+ oxidoreductase (EC 1.1.1.154), encoded by (L890_RS23335 or WP_000214538.1 or WP_000703882.1) or (WP_000703882.1 or WP_000214538.1 or L890_RS23335).